Organism: Laribacter hongkongensis HLHK9
Category: Metabolite Pathway / Metabolic
Propagated by homology from SMP0000905

## Summary
The synthesis of amino sugars and nucleotide sugars starts with the phosphorylation of N-Acetylmuramic acid (MurNac) through its transport from the periplasmic space to the cytoplasm. Once in the cytoplasm, MurNac and water undergo a reversible reaction through a N-acetylmuramic acid 6-phosphate etherase, producing a D-lactic acid and N-Acetyl-D-Glucosamine 6-phosphate. This latter compound can also be introduced into the cytoplasm through a phosphorylating PTS permase in the inner membrane that allows for the transport of N-Acetyl-D-glucosamine from the periplasmic space. N-Acetyl-D-Glucosamine 6-phosphate can also be obtained from chitin dependent reactions. Chitin is hydrated through a bifunctional chitinase to produce chitobiose. This in turn gets hydrated by a beta-hexosaminidase to produce N-acetyl-D-glucosamine. The latter undergoes an atp dependent phosphorylation leading to the production of N-Acetyl-D-Glucosamine 6-phosphate. N-Acetyl-D-Glucosamine 6-phosphate is then be deacetylated in order to produce Glucosamine 6-phosphate through a N-acetylglucosamine-6-phosphate deacetylase. This compound can either be isomerized or deaminated into Beta-D-fructofuranose 6-phosphate through a glucosamine-fructose-6-phosphate aminotransferase and a glucosamine-6-phosphate deaminase respectively. Glucosamine 6-phosphate undergoes a reversible reaction to glucosamine 1 phosphate through a phosphoglucosamine mutase. This compound is then acetylated through a bifunctional protein glmU to produce a N-Acetyl glucosamine 1-phosphate. N-Acetyl glucosamine 1-phosphate enters the nucleotide sugar synthesis by reacting with UTP and hydrogen ion through a bifunctional protein glmU releasing pyrophosphate and a Uridine diphosphate-N-acetylglucosamine.This compound can either be isomerized into a UDP-N-acetyl-D-mannosamine or undergo a reaction with phosphoenolpyruvic acid through UDP-N-acetylglucosamine 1-carboxyvinyltransferase releasing a phosphate and a UDP-N-Acetyl-alpha-D-glucosamine-enolpyruvate. UDP-N-acetyl-D-mannosamine undergoes a NAD dependent dehydrogenation through a UDP-N-acetyl-D-mannosamine dehydrogenase, releasing NADH, a hydrogen ion and a UDP-N-Acetyl-alpha-D-mannosaminuronate, This compound is then used in the production of enterobacterial common antigens. UDP-N-Acetyl-alpha-D-glucosamine-enolpyruvate is reduced through a NADPH dependent UDP-N-acetylenolpyruvoylglucosamine reductase, releasing a NADP and a UDP-N-acetyl-alpha-D-muramate. The latter is also involved in the D-glutamine and D-glutamate metabolism.

Pathway: Amino Sugar and Nucleotide Sugar Metabolism I (SMP0427027)